output_pathwaytools_IAI1 (PaulineGHG/aucomana): pyrimidine ribonucleosides salvage I
Organism: an organism or community that the file does not name
3 reactions and 2 genes.

- H+ + cytidine + H2O -> uridine + ammonium in the cytosol. cytidine/deoxycytidine deaminase, encoded by ECIAI1_2220.
- uridine + ATP -> H+ + UMP + ADP in the cytosol. uridine/cytidine kinase, encoded by ECIAI1_2142.
- cytidine + ATP -> CMP + ADP + H+ in the cytosol. uridine/cytidine kinase, encoded by ECIAI1_2142.